One subsystem of NT5011 (franciscozorrilla/melanie_screen_GEMs), a genome-scale metabolic model of an organism or community that the file does not name: 7 reactions and 4 genes.
The model file names no subsystems; reactions are grouped by the subsystem or pathway that their identifiers have in BiGG, VMH, KEGG or MetaCyc, so a group may be only a fragment of its pathway.

1. DCMP deaminase, EC 3.5.4.12
   DCMP + H+ + H2O ⇌ DUMP + Ammonium  (cytosol)
   Genes: NZ_LR027880_1_3871

2. Thymidylate synthase (FAD dependent), EC 2.1.1.148
   DUMP + H+ + 5,10-Methylenetetrahydrofolate + NADPH → DTMP + NADP+ + 5,6,7,8-Tetrahydrofolate  (cytosol)

3. DCTP deaminase, EC 3.5.4.13
   CTP + H+ + H2O → Ammonium + UTP  (cytosol)

4. Pyrimidine-nucleoside phosphorylase (cytosine), EC 2.4.2.2
   Cytosine + Alpha-D-Ribose 1-phosphate → Cytidine + Phosphate  (cytosol)
   Genes: NZ_LR027880_1_1924

5. ITP:cytidine 5'-phosphotransferase, EC 2.7.1.48
   Cytidine + ITP → CMP + H+ + IDP  (cytosol)
   Genes: NZ_LR027880_1_1715

6. Pyruvate kinase(5), EC 2.7.1.40
   H+ + IDP + Phosphoenolpyruvate → ITP + Pyruvate  (cytosol)

7. Uridine kinase (ITP:Uridine), EC 2.7.1.48
   ITP + Uridine → H+ + IDP + UMP  (cytosol)
   Genes: NZ_LR027880_1_1365 or NZ_LR027880_1_1715

Genes: NZ_LR027880_1_3871, NZ_LR027880_1_1715, NZ_LR027880_1_1924, NZ_LR027880_1_1365

Subsystem: Pyrimidine metabolism